Pathway: Microbial metabolism in diverse environments - Martelella sp. AD-3 (part 1 of 2)
KEGG pathway maad01120
Organism: Martelella sp. AD-3 (Prokaryotes > Bacteria > Alphaproteobacteria > Martelella)
The steps and any description are KEGG's general ones. This genome's genes are matched to them by orthology.
Class: Pathway map

Pentose phosphate pathway (Pentose phosphate cycle) (module M00004, complete in this genome)
Step 1: beta-D-Glucose 6-phosphate <=> D-Glucono-1,5-lactone 6-phosphate. beta-D-Glucose 6-phosphate + NADP+ <=> D-Glucono-1,5-lactone 6-phosphate + NADPH + H+ (R02736, EC 1.1.1.363, 1.1.1.49). Catalysed by glucose-6-phosphate 1-dehydrogenase: AZF01_07255, AZF01_15060. Alternatively: beta-D-Glucose 6-phosphate + NAD+ <=> D-Glucono-1,5-lactone 6-phosphate + NADH + H+ (R10907, EC 1.1.1.363). Catalysed by glucose-6-phosphate 1-dehydrogenase: AZF01_07255, AZF01_15060.
Step 2: D-Glucono-1,5-lactone 6-phosphate <=> 6-Phospho-D-gluconate. D-Glucono-1,5-lactone 6-phosphate + H2O <=> 6-Phospho-D-gluconate (R02035, EC 3.1.1.31). Catalysed by 6-phosphogluconolactonase: AZF01_15065.
Step 3: 6-Phospho-D-gluconate <=> D-Ribulose 5-phosphate. 6-Phospho-D-gluconate + NADP+ <=> D-Ribulose 5-phosphate + CO2 + NADPH + H+ (R01528, EC 1.1.1.44). Catalysed by 6-phosphogluconate dehydrogenase: AZF01_06005, AZF01_07250. Alternatively: 6-Phospho-D-gluconate + NAD+ <=> D-Ribulose 5-phosphate + CO2 + NADH + H+ (R10221, EC 1.1.1.343). Catalysed by 6-phosphogluconate dehydrogenase: AZF01_06005, AZF01_07250.
Step 4: D-Ribulose 5-phosphate <=> D-Xylulose 5-phosphate (R01529, EC 5.1.3.1). Catalysed by ribulose-phosphate 3-epimerase: AZF01_11715.
Step 5: From the product of step 3: D-Ribulose 5-phosphate <=> D-Ribose 5-phosphate. D-Ribose 5-phosphate <=> D-Ribulose 5-phosphate (R01056, EC 5.3.1.6). Catalysed by ribose 5-phosphate isomerase A: AZF01_11280.
Step 6: D-Ribose 5-phosphate + D-Xylulose 5-phosphate <=> Sedoheptulose 7-phosphate + D-Glyceraldehyde 3-phosphate. Sedoheptulose 7-phosphate + D-Glyceraldehyde 3-phosphate <=> D-Ribose 5-phosphate + D-Xylulose 5-phosphate (R01641, EC 2.2.1.1). Catalysed by transketolase: AZF01_07135, AZF01_14680, AZF01_17905, AZF01_17910.
Step 7: Sedoheptulose 7-phosphate + D-Glyceraldehyde 3-phosphate <=> D-Erythrose 4-phosphate + D-Fructose 6-phosphate (R08575, EC 2.2.1.2). Catalysed by transaldolase: AZF01_20925.
Step 8: D-Erythrose 4-phosphate + D-Xylulose 5-phosphate <=> D-Fructose 6-phosphate + D-Glyceraldehyde 3-phosphate. D-Fructose 6-phosphate + D-Glyceraldehyde 3-phosphate <=> D-Erythrose 4-phosphate + D-Xylulose 5-phosphate (R01067, EC 2.2.1.1). Catalysed by transketolase: AZF01_07135, AZF01_14680, AZF01_17905, AZF01_17910.
Step 9: D-Fructose 6-phosphate <=> alpha-D-Glucose 6-phosphate. alpha-D-Glucose 6-phosphate <=> D-Fructose 6-phosphate (R13199, EC 5.3.1.9). Catalysed by glucose-6-phosphate isomerase: AZF01_20905.
Step 10: alpha-D-Glucose 6-phosphate <=> beta-D-Glucose 6-phosphate (R02739, EC 5.3.1.9). Catalysed by glucose-6-phosphate isomerase: AZF01_20905.

Catechol meta-cleavage, catechol => acetyl-CoA / 4-methylcatechol => propanoyl-CoA (module M00569, complete in this genome)
Step 1: Catechol <=> 2-Hydroxymuconate semialdehyde. Catechol + Oxygen <=> 2-Hydroxymuconate semialdehyde (R00816, EC 1.13.11.2). Catalysed by catechol 2,3-dioxygenase: AZF01_08300, AZF01_18325.
Step 2: 2-Hydroxymuconate semialdehyde <=> 2-Hydroxymuconate. 2-Hydroxymuconate semialdehyde + NAD+ + H2O <=> 2-Hydroxymuconate + NADH + H+ (R02762, EC 1.2.1.85). Catalysed by aminomuconate-semialdehyde/2-hydroxymuconate-6-semialdehyde dehydrogenase: AZF01_08290.
Step 3: 2-Hydroxymuconate <=> gamma-Oxalocrotonate (R03966, EC 5.3.2.6). Catalysed by 4-oxalocrotonate tautomerase: AZF01_08265, AZF01_15200.
Step 4: gamma-Oxalocrotonate <=> 2-Hydroxy-2,4-pentadienoate. gamma-Oxalocrotonate <=> 2-Hydroxy-2,4-pentadienoate + CO2 (R02602, EC 4.1.1.77). Catalysed by 2-oxo-3-hexenedioate decarboxylase: AZF01_08270, AZF01_21095.
Step 5: 2-Hydroxy-2,4-pentadienoate <=> 4-Hydroxy-2-oxopentanoate. 2-Hydroxy-2,4-pentadienoate + H2O <=> 4-Hydroxy-2-oxopentanoate (R02601, EC 4.2.1.80). Catalysed by 2-keto-4-pentenoate hydratase: AZF01_08285.
Step 6: 4-Hydroxy-2-oxopentanoate <=> Pyruvate + Acetaldehyde. Acetaldehyde + Pyruvate <=> 4-Hydroxy-2-oxopentanoate (R00750, EC 4.1.3.39). Catalysed by 4-hydroxy 2-oxovalerate aldolase: AZF01_08275.
Step 7: Acetaldehyde <=> Acetyl-CoA. Acetaldehyde + CoA + NAD+ <=> Acetyl-CoA + NADH + H+ (R00228, EC 1.2.1.10). Catalysed by acetaldehyde dehydrogenase / alcohol dehydrogenase: AZF01_01070; acetaldehyde dehydrogenase: AZF01_08280.
Step 8: New starting compound: 4-Methylcatechol <=> 2-Hydroxy-5-methyl-cis,cis-muconic semialdehyde. 4-Methylcatechol + Oxygen <=> 2-Hydroxy-5-methyl-cis,cis-muconic semialdehyde (R05295, EC 1.13.11.2). Catalysed by catechol 2,3-dioxygenase: AZF01_08300, AZF01_18325.
Step 9: 2-Hydroxy-5-methyl-cis,cis-muconic semialdehyde <=> 2-Hydroxy-5-methyl-cis,cis-muconate. 2-Hydroxy-5-methyl-cis,cis-muconic semialdehyde + NAD+ + H2O <=> 2-Hydroxy-5-methyl-cis,cis-muconate + NADH + H+ (R05353, EC 1.2.1.85). Catalysed by aminomuconate-semialdehyde/2-hydroxymuconate-6-semialdehyde dehydrogenase: AZF01_08290.
Step 10: 2-Hydroxy-5-methyl-cis,cis-muconate <=> 2-Oxo-5-methyl-cis-muconate (R05389, EC 5.3.2.6). Catalysed by 4-oxalocrotonate tautomerase: AZF01_08265, AZF01_15200.
Step 11: 2-Oxo-5-methyl-cis-muconate <=> 2-Hydroxy-cis-hex-2,4-dienoate. 2-Oxo-5-methyl-cis-muconate <=> 2-Hydroxy-cis-hex-2,4-dienoate + CO2 (R05374, EC 4.1.1.77). Catalysed by 2-oxo-3-hexenedioate decarboxylase: AZF01_08270, AZF01_21095.
Step 12: 2-Hydroxy-cis-hex-2,4-dienoate <=> 4-Hydroxy-2-oxohexanoic acid. Reaction R05864. No gene is listed for this step.
Step 13: 4-Hydroxy-2-oxohexanoic acid <=> Pyruvate + Propanal. Reaction R05298. No gene is listed for this step.
Step 14: Propanal <=> Propanoyl-CoA. Reaction R09097. No gene is listed for this step.

Ectoine biosynthesis, aspartate => ectoine (module M00033, complete in this genome)
Step 1: L-Aspartate <=> 4-Phospho-L-aspartate. ATP + L-Aspartate <=> ADP + 4-Phospho-L-aspartate (R00480, EC 2.7.2.4). Catalysed by aspartate kinase: AZF01_00125, AZF01_19005.
Step 2: 4-Phospho-L-aspartate <=> L-Aspartate 4-semialdehyde. L-Aspartate 4-semialdehyde + Orthophosphate + NADP+ <=> 4-Phospho-L-aspartate + NADPH + H+ (R02291, EC 1.2.1.11). Catalysed by aspartate-semialdehyde dehydrogenase: AZF01_00790.
Step 3: L-Aspartate 4-semialdehyde <=> L-2,4-Diaminobutanoate. L-Glutamate + L-Aspartate 4-semialdehyde <=> 2-Oxoglutarate + L-2,4-Diaminobutanoate (R06977, EC 2.6.1.76). Catalysed by diaminobutyrate-2-oxoglutarate transaminase: AZF01_18995; L-2,4-diaminobutyrate transaminase: AZF01_00755.
Step 4: L-2,4-Diaminobutanoate <=> N(gamma)-Acetyldiaminobutyrate. L-2,4-Diaminobutanoate + Acetyl-CoA <=> N(gamma)-Acetyldiaminobutyrate + CoA (R06978, EC 2.3.1.178). Catalysed by L-2,4-diaminobutyric acid acetyltransferase: AZF01_18990.
Step 5: N(gamma)-Acetyldiaminobutyrate <=> Ectoine. N(gamma)-Acetyldiaminobutyrate <=> H2O + Ectoine (R06979, EC 4.2.1.108). Catalysed by L-ectoine synthase: AZF01_19000.

Entner-Doudoroff pathway, glucose-6P => glyceraldehyde-3P + pyruvate (module M00008, complete in this genome)
Step 1: beta-D-Glucose 6-phosphate <=> D-Glucono-1,5-lactone 6-phosphate. Reaction R02736 (AZF01_07255, AZF01_15060), as in step 1 of module M00004.
Step 2: D-Glucono-1,5-lactone 6-phosphate <=> 6-Phospho-D-gluconate. Reaction R02035 (AZF01_15065), as in step 2 of module M00004.
Step 3: 6-Phospho-D-gluconate <=> 2-Dehydro-3-deoxy-6-phospho-D-gluconate. 6-Phospho-D-gluconate <=> 2-Dehydro-3-deoxy-6-phospho-D-gluconate + H2O (R02036, EC 4.2.1.12). Catalysed by phosphogluconate dehydratase: AZF01_10575, AZF01_15070.
Step 4: 2-Dehydro-3-deoxy-6-phospho-D-gluconate <=> D-Glyceraldehyde 3-phosphate + Pyruvate (R05605, EC 4.1.2.14). Catalysed by 2-dehydro-3-deoxyphosphogluconate aldolase / (4S)-4-hydroxy-2-oxoglutarate aldolase: AZF01_20815.

Assimilatory sulfate reduction, sulfate => H2S (module M00176, complete in this genome)
Step 1: Sulfate <=> Adenylyl sulfate. ATP + Sulfate <=> Diphosphate + Adenylyl sulfate (R00529, EC 2.7.7.4). Catalysed by bifunctional enzyme CysN/CysC: AZF01_09230; sulfate adenylyltransferase subunit 2: AZF01_09235.
Step 2: Adenylyl sulfate <=> 3'-Phosphoadenylyl sulfate. ATP + Adenylyl sulfate <=> ADP + 3'-Phosphoadenylyl sulfate (R00509, EC 2.7.1.25). Catalysed by bifunctional enzyme CysN/CysC: AZF01_09230.
Step 3: 3'-Phosphoadenylyl sulfate <=> Sulfite. Thioredoxin + 3'-Phosphoadenylyl sulfate <=> Thioredoxin disulfide + Sulfite + Adenosine 3',5'-bisphosphate (R02021, EC 1.8.4.8). Catalysed by phosphoadenosine phosphosulfate reductase: AZF01_13520.
Step 4: Sulfite <=> Hydrogen sulfide. Hydrogen sulfide + 3 NADP+ + 3 H2O <=> Sulfite + 3 NADPH + 3 H+ (R00858, EC 1.8.1.2). Catalysed by sulfite reductase (NADPH) flavoprotein alpha-component: AZF01_01705; sulfite reductase (NADPH) hemoprotein beta-component: AZF01_10080.

Catechol ortho-cleavage, catechol => 3-oxoadipate (module M00568, complete in this genome)
Step 1: Catechol <=> cis,cis-Muconate. Catechol + Oxygen <=> cis,cis-Muconate (R00817, EC 1.13.11.1). Catalysed by catechol 1,2-dioxygenase: AZF01_21375.
Step 2: cis,cis-Muconate <=> (S)-5-Oxo-2,5-dihydrofuran-2-acetate (R06989, EC 5.5.1.1). Catalysed by muconate cycloisomerase: AZF01_21365.
Step 3: (S)-5-Oxo-2,5-dihydrofuran-2-acetate <=> 2-Oxo-2,3-dihydrofuran-5-acetate (R06990, EC 5.3.3.4). Catalysed by muconolactone D-isomerase: AZF01_21370.
Step 4: 2-Oxo-2,3-dihydrofuran-5-acetate <=> 3-Oxoadipate. 2-Oxo-2,3-dihydrofuran-5-acetate + H2O <=> 3-Oxoadipate (R02991, EC 3.1.1.24). Catalysed by 3-oxoadipate enol-lactonase: AZF01_21380; 3-oxoadipate enol-lactonase / 4-carboxymuconolactone decarboxylase: AZF01_20130.

Phosphate acetyltransferase-acetate kinase pathway, acetyl-CoA => acetate (module M00579, complete in this genome)
Step 1: Acetyl-CoA <=> Acetyl phosphate. Acetyl-CoA + Orthophosphate <=> CoA + Acetyl phosphate (R00230, EC 2.3.1.8). Catalysed by phosphate acetyltransferase: AZF01_13220, AZF01_19245.
Step 2: Acetyl phosphate <=> Acetate. ATP + Acetate <=> ADP + Acetyl phosphate (R00315, EC 2.7.2.1). Catalysed by acetate kinase: AZF01_06760.

CAM (Crassulacean acid metabolism), light (module M00169, complete in this genome)
Step 1: (S)-Malate <=> Pyruvate + CO2. (S)-Malate + NADP+ <=> Pyruvate + CO2 + NADPH + H+ (R00216, EC 1.1.1.40). Catalysed by malate dehydrogenase (oxaloacetate-decarboxylating)(NADP+): AZF01_03980.
Step 2: Pyruvate <=> Phosphoenolpyruvate. ATP + Pyruvate + Orthophosphate <=> AMP + Phosphoenolpyruvate + Diphosphate (R00206, EC 2.7.9.1). Catalysed by pyruvate, orthophosphate dikinase: AZF01_14570.

Reductive pentose phosphate cycle (Calvin cycle) (module M00165, partly present)
Step 1: CO2 + D-Ribulose 1,5-bisphosphate <=> 3-Phospho-D-glycerate. Reaction R00024. No gene is listed for this step.
Step 2: 3-Phospho-D-glycerate <=> 3-Phospho-D-glyceroyl phosphate. ATP + 3-Phospho-D-glycerate <=> ADP + 3-Phospho-D-glyceroyl phosphate (R01512, EC 2.7.2.3). Catalysed by phosphoglycerate kinase: pgk (AZF01_13395).
Step 3: 3-Phospho-D-glyceroyl phosphate <=> D-Glyceraldehyde 3-phosphate. D-Glyceraldehyde 3-phosphate + Orthophosphate + NAD+ <=> 3-Phospho-D-glyceroyl phosphate + NADH + H+ (R01061, EC 1.2.1.12). Catalysed by glyceraldehyde 3-phosphate dehydrogenase (phosphorylating): gapA (AZF01_14690).
Step 4: D-Glyceraldehyde 3-phosphate <=> Glycerone phosphate (R01015, EC 5.3.1.1). Catalysed by triosephosphate isomerase (TIM): AZF01_11750.
Step 5: D-Glyceraldehyde 3-phosphate + Glycerone phosphate <=> D-Fructose 1,6-bisphosphate. D-Fructose 1,6-bisphosphate <=> Glycerone phosphate + D-Glyceraldehyde 3-phosphate (R01068, EC 4.1.2.13). Catalysed by fructose-bisphosphate aldolase, class II: AZF01_04350, AZF01_10605.
Step 6: D-Fructose 1,6-bisphosphate <=> D-Fructose 6-phosphate. Reaction R00762. No gene is listed for this step.
Step 7: D-Fructose 6-phosphate + D-Glyceraldehyde 3-phosphate <=> D-Erythrose 4-phosphate + D-Xylulose 5-phosphate. Reaction R01067 (AZF01_07135, AZF01_14680, AZF01_17905, AZF01_17910), as in step 8 of module M00004.
Step 8: D-Erythrose 4-phosphate + Glycerone phosphate <=> Sedoheptulose 1,7-bisphosphate. Sedoheptulose 1,7-bisphosphate <=> Glycerone phosphate + D-Erythrose 4-phosphate (R01829, EC 4.1.2.13). Catalysed by fructose-bisphosphate aldolase, class II: AZF01_04350, AZF01_10605.
Step 9: From the product of step 7: D-Erythrose 4-phosphate + D-Fructose 6-phosphate <=> Sedoheptulose 7-phosphate + D-Glyceraldehyde 3-phosphate. Reaction R08575 (AZF01_20925), as in step 7 of module M00004.
Step 10: From the product of step 8: Sedoheptulose 1,7-bisphosphate <=> Sedoheptulose 7-phosphate. Reaction R01845. No gene is listed for this step.
Step 11: Sedoheptulose 7-phosphate + D-Glyceraldehyde 3-phosphate <=> D-Ribose 5-phosphate + D-Xylulose 5-phosphate. Reaction R01641 (AZF01_07135, AZF01_14680, AZF01_17905, AZF01_17910), as in step 6 of module M00004.
Step 12: D-Ribose 5-phosphate <=> D-Ribulose 5-phosphate. Reaction R01056 (AZF01_11280), as in step 5 of module M00004.
Step 13: From the product of step 11: D-Xylulose 5-phosphate <=> D-Ribulose 5-phosphate. Reaction R01529 (AZF01_11715), as in step 4 of module M00004.
Step 14: D-Ribulose 5-phosphate <=> D-Ribulose 1,5-bisphosphate. Reaction R01523. No gene is listed for this step.

Reductive citrate cycle (Arnon-Buchanan cycle) (module M00173, partly present)
Step 1: Acetyl-CoA <=> Pyruvate. Reaction R01196 or R10866. No gene is listed for this step.
Step 2: Pyruvate <=> Phosphoenolpyruvate. Reaction R00206 (AZF01_14570), as in step 2 of module M00169.
Step 3: Phosphoenolpyruvate <=> Oxaloacetate. Reaction R00345. No gene is listed for this step.
- Alternative to steps 2-3: Pyruvate <=> Oxaloacetate. ATP + Pyruvate + HCO3- <=> ADP + Orthophosphate + Oxaloacetate (R00344, EC 6.4.1.1). Catalysed by pyruvate carboxylase: AZF01_20210.
Step 4: Oxaloacetate <=> (S)-Malate. (S)-Malate + NAD+ <=> Oxaloacetate + NADH + H+ (R00342, EC 1.1.1.37). Catalysed by malate dehydrogenase: AZF01_04145.
Step 5: (S)-Malate <=> Fumarate. (S)-Malate <=> Fumarate + H2O (R01082, EC 4.2.1.2). Catalysed by fumarate hydratase, class II: fumC (AZF01_11295).
Step 6: Fumarate <=> Succinate. Quinone + Succinate <=> Hydroquinone + Fumarate (R02164, EC 1.3.5.1). Catalysed by succinate dehydrogenase flavoprotein subunit: AZF01_04125; succinate dehydrogenase iron-sulfur subunit: AZF01_04130; succinate dehydrogenase cytochrome b subunit: AZF01_04115; succinate dehydrogenase membrane anchor subunit: AZF01_04120.
Step 7: Succinate <=> Succinyl-CoA. ATP + Succinate + CoA <=> ADP + Orthophosphate + Succinyl-CoA (R00405, EC 6.2.1.5). Catalysed by succinyl-CoA synthetase alpha subunit: AZF01_04155; succinyl-CoA synthetase beta subunit: sucC (AZF01_04150).
Step 8: Succinyl-CoA <=> 2-Oxoglutarate. Reaction R01197. No gene is listed for this step.
Step 9: 2-Oxoglutarate <=> Isocitrate. Isocitrate + NADP+ <=> 2-Oxoglutarate + CO2 + NADPH + H+ (R00267, EC 1.1.1.42). Catalysed by isocitrate dehydrogenase: AZF01_10260.
Step 10: Isocitrate <=> cis-Aconitate. Isocitrate <=> cis-Aconitate + H2O (R01900, EC 4.2.1.3). Catalysed by aconitate hydratase: AZF01_15940.
Step 11: cis-Aconitate <=> Citrate. Citrate <=> cis-Aconitate + H2O (R01325, EC 4.2.1.3). Catalysed by aconitate hydratase: AZF01_15940.
Step 12: Citrate <=> (3S)-Citryl-CoA. Reaction R01322. No gene is listed for this step.
Step 13: (3S)-Citryl-CoA <=> Oxaloacetate + Acetyl-CoA. Reaction R00354. No gene is listed for this step.

Phenylacetate degradation, phenylaxetate => acetyl-CoA/succinyl-CoA (module M00878, partly present)
Step 1: Phenylacetic acid <=> Phenylacetyl-CoA. ATP + Phenylacetic acid + CoA <=> AMP + Diphosphate + Phenylacetyl-CoA (R02539, EC 6.2.1.30). Catalysed by phenylacetate-CoA ligase: AZF01_20700.
Step 2: Phenylacetyl-CoA <=> 2-(1,2-Epoxy-1,2-dihydrophenyl)acetyl-CoA. Phenylacetyl-CoA + Oxygen + NADPH + H+ <=> 2-(1,2-Epoxy-1,2-dihydrophenyl)acetyl-CoA + H2O + NADP+ (R09838, EC 1.14.13.149). Catalysed by ring-1,2-phenylacetyl-CoA epoxidase subunit PaaA: AZF01_18865, AZF01_18890; ring-1,2-phenylacetyl-CoA epoxidase subunit PaaB: paaB (AZF01_18885); ring-1,2-phenylacetyl-CoA epoxidase subunit PaaC: AZF01_18880; ring-1,2-phenylacetyl-CoA epoxidase subunit PaaD: AZF01_18875; ring-1,2-phenylacetyl-CoA epoxidase subunit PaaE: AZF01_18870.
Step 3: 2-(1,2-Epoxy-1,2-dihydrophenyl)acetyl-CoA <=> 2-Oxepin-2(3H)-ylideneacetyl-CoA (R09837, EC 5.3.3.18). Catalysed by 2-(1,2-epoxy-1,2-dihydrophenyl)acetyl-CoA isomerase: AZF01_20710.
Step 4: 2-Oxepin-2(3H)-ylideneacetyl-CoA <=> 3-Oxo-5,6-dehydrosuberyl-CoA semialdehyde. 2-Oxepin-2(3H)-ylideneacetyl-CoA + H2O <=> 3-Oxo-5,6-dehydrosuberyl-CoA semialdehyde (R09836, EC 3.3.2.12). Catalysed by oxepin-CoA hydrolase / 3-oxo-5,6-dehydrosuberyl-CoA semialdehyde dehydrogenase: AZF01_18860.
Step 5: 3-Oxo-5,6-dehydrosuberyl-CoA semialdehyde <=> 3-Oxo-5,6-dehydrosuberyl-CoA. 3-Oxo-5,6-dehydrosuberyl-CoA semialdehyde + NADP+ + H2O <=> 3-Oxo-5,6-dehydrosuberyl-CoA + NADPH + H+ (R09820, EC 1.2.1.91). Catalysed by oxepin-CoA hydrolase / 3-oxo-5,6-dehydrosuberyl-CoA semialdehyde dehydrogenase: AZF01_18860.
Step 6: 3-Oxo-5,6-dehydrosuberyl-CoA <=> 5-Carboxy-2-pentenoyl-CoA. 3-Oxo-5,6-dehydrosuberyl-CoA + CoA <=> 5-Carboxy-2-pentenoyl-CoA + Acetyl-CoA (R09839, EC 2.3.1.223). Catalysed by 2-(1,2-epoxy-1,2-dihydrophenyl)acetyl-CoA isomerase: AZF01_20710.
Step 7: 5-Carboxy-2-pentenoyl-CoA <=> (3S)-3-Hydroxyadipyl-CoA. Reaction R06942. No gene is listed for this step.
Step 8: (3S)-3-Hydroxyadipyl-CoA <=> 3-Oxoadipyl-CoA. (3S)-3-Hydroxyadipyl-CoA + NAD+ <=> 3-Oxoadipyl-CoA + NADH + H+ (R06941, EC 1.1.1.157). Catalysed by 3-hydroxybutyryl-CoA dehydrogenase: AZF01_14190, AZF01_17495.
Step 9: 3-Oxoadipyl-CoA <=> Succinyl-CoA. Succinyl-CoA + Acetyl-CoA <=> CoA + 3-Oxoadipyl-CoA (R00829, EC 2.3.1.174). Catalysed by 3-oxoadipyl-CoA thiolase: AZF01_17835, AZF01_18895.

Trans-cinnamate degradation, trans-cinnamate => acetyl-CoA (module M00545, partly present)
Step 1: trans-Cinnamate <=> cis-3-(3-Carboxyethenyl)-3,5-cyclohexadiene-1,2-diol. trans-Cinnamate + Oxygen + NADH + H+ <=> cis-3-(3-Carboxyethenyl)-3,5-cyclohexadiene-1,2-diol + NAD+ (R06783, EC 1.14.12.19). Catalysed by 3-phenylpropionate/trans-cinnamate dioxygenase ferredoxin reductase component: AZF01_13530, AZF01_18330, AZF01_20395.
Step 2: cis-3-(3-Carboxyethenyl)-3,5-cyclohexadiene-1,2-diol <=> trans-2,3-Dihydroxycinnamate. Reaction R06785. No gene is listed for this step.
Step 3: From the substrate of step 1: trans-Cinnamate => trans-3-Hydroxycinnamate. Reaction R06781. No gene is listed for this step.
Step 4: trans-3-Hydroxycinnamate <=> trans-2,3-Dihydroxycinnamate. trans-3-Hydroxycinnamate + Oxygen + NADH + H+ <=> trans-2,3-Dihydroxycinnamate + H2O + NAD+ (R06787, EC 1.14.13.127). Catalysed by 3-(3-hydroxy-phenyl)propionate hydroxylase: AZF01_22265.
Step 5: trans-2,3-Dihydroxycinnamate <=> 2-Hydroxy-6-ketononatrienedioate. Reaction R06788. No gene is listed for this step.
Step 6: 2-Hydroxy-6-ketononatrienedioate <=> 2-Hydroxy-2,4-pentadienoate. Reaction R06789. No gene is listed for this step.
Step 7: 2-Hydroxy-2,4-pentadienoate <=> 4-Hydroxy-2-oxopentanoate. Reaction R02601 (AZF01_08285), as in step 5 of module M00569.
Step 8: 4-Hydroxy-2-oxopentanoate <=> Acetaldehyde. Reaction R00750 (AZF01_08275), as in step 6 of module M00569.
Step 9: Acetaldehyde <=> Acetyl-CoA. Reaction R00228 (AZF01_01070, AZF01_08280), as in step 7 of module M00569.

Galacturonate degradation, bacteria, galacturonate => pyruvate + glyceraldehyde-3P (module M00631, partly present)
Step 1: D-Galacturonate <=> D-Tagaturonate (R01983, EC 5.3.1.12). Catalysed by glucuronate isomerase: AZF01_16335.
Step 2: D-Tagaturonate <=> D-Altronate. D-Altronate + NAD+ <=> D-Tagaturonate + NADH + H+ (R02555, EC 1.1.1.58). Catalysed by tagaturonate reductase: AZF01_14240, AZF01_21960.
Step 3: D-Altronate <=> 2-Dehydro-3-deoxy-D-gluconate. Reaction R01540. No gene is listed for this step.
Step 4: 2-Dehydro-3-deoxy-D-gluconate <=> 2-Dehydro-3-deoxy-6-phospho-D-gluconate. ATP + 2-Dehydro-3-deoxy-D-gluconate <=> ADP + 2-Dehydro-3-deoxy-6-phospho-D-gluconate (R01541, EC 2.7.1.45). Catalysed by 2-dehydro-3-deoxygluconokinase: AZF01_16325.
Step 5: 2-Dehydro-3-deoxy-6-phospho-D-gluconate <=> Pyruvate + D-Glyceraldehyde 3-phosphate. Reaction R05605 (AZF01_20815), as in step 4 of module M00008.

Assimilatory nitrate reduction, nitrate => ammonia (module M00531, partly present)
Step 1: Nitrate <=> Nitrite. Nitrite + Acceptor + H2O <=> Nitrate + Reduced acceptor (R00798, EC 1.7.99.-). Catalysed by nitrate reductase / nitrite oxidoreductase, alpha subunit: narZ (AZF01_01650); nitrate reductase / nitrite oxidoreductase, beta subunit: narH (AZF01_01655); nitrate reductase gamma subunit: AZF01_01665.
Step 2: Nitrite <=> Ammonia. Ammonia + 3 NAD+ + 2 H2O <=> Nitrite + 3 NADH + 3 H+ (R00787, EC 1.7.1.4). Catalysed by nitrite reductase [NAD(P)H] small subunit: AZF01_01740; nitrite reductase [NAD(P)H] large subunit: AZF01_01735. Alternatively: Ammonia + 3 NADP+ + 2 H2O <=> Nitrite + 3 NADPH + 3 H+ (R00789, EC 1.7.1.4). Catalysed by nitrite reductase [NAD(P)H] small subunit: AZF01_01740; nitrite reductase [NAD(P)H] large subunit: AZF01_01735.

Further reactions
- Acetyl-CoA <=> Malonyl-CoA. ATP + Acetyl-CoA + HCO3- <=> ADP + Orthophosphate + Malonyl-CoA (R00742, EC 6.4.1.2). Catalysed by acetyl-CoA carboxylase, biotin carboxylase subunit: AZF01_05315; acetyl-CoA carboxylase carboxyl transferase subunit alpha: AZF01_01525; acetyl-CoA carboxylase carboxyl transferase subunit beta: AZF01_19930; acetyl-CoA carboxylase biotin carboxyl carrier protein: AZF01_05320.
- Propenoyl-CoA <=> Propanoyl-CoA. Propanoyl-CoA + NADP+ <=> Propenoyl-CoA + NADPH + H+ (R00919, EC 1.3.1.-). Catalysed by acrylyl-CoA reductase (NADPH): AZF01_10245.
- (S)-3-Hydroxybutanoyl-CoA <=> Acetoacetyl-CoA. (S)-3-Hydroxybutanoyl-CoA + NAD+ <=> Acetoacetyl-CoA + NADH + H+ (R01975, EC 1.1.1.35). Catalysed by 3-hydroxyacyl-CoA dehydrogenase: AZF01_17535, AZF01_20745.
- Acetoacetyl-CoA <=> Acetyl-CoA. 2 Acetyl-CoA <=> CoA + Acetoacetyl-CoA (R00238, EC 2.3.1.9). Catalysed by acetyl-CoA C-acetyltransferase: AZF01_03795, AZF01_22050.
- Oxaloacetate + Acetyl-CoA <=> Citrate. Citrate + CoA <=> Acetyl-CoA + H2O + Oxaloacetate (R00351, EC 2.3.3.1, 2.3.3.5). Catalysed by citrate synthase: gltA (AZF01_09955), AZF01_14270; 2-methylcitrate synthase: AZF01_00590.
- Isocitrate <=> Oxalosuccinate. Isocitrate + NADP+ <=> Oxalosuccinate + NADPH + H+ (R01899, EC 1.1.1.42). Catalysed by isocitrate dehydrogenase: AZF01_10260.
- Oxalosuccinate <=> 2-Oxoglutarate. Oxalosuccinate <=> 2-Oxoglutarate + CO2 (R00268, EC 1.1.1.42). Catalysed by isocitrate dehydrogenase: AZF01_10260.
- 2-Oxoglutarate <=> L-Glutamate. L-Glutamate + NADP+ + H2O <=> 2-Oxoglutarate + Ammonia + NADPH + H+ (R00248, EC 1.4.1.13). Catalysed by glutamate synthase (NADPH) large chain: AZF01_02975; glutamate synthase (NADPH) small chain: gltD (AZF01_02980).
- 5-Oxopentanoate <=> Glutarate. 5-Oxopentanoate + NAD+ + H2O <=> Glutarate + NADH + H+ (R02401, EC 1.2.1.20). Catalysed by succinate-semialdehyde dehydrogenase / glutarate-semialdehyde dehydrogenase: AZF01_01580, gabD (AZF01_02350), AZF01_17685, gabD (AZF01_22075).
- Delta1-Piperideine-2-carboxylate <=> L-Pipecolate. L-Pipecolate + NADP+ <=> Delta1-Piperideine-2-carboxylate + NADPH + H+ (R02203, EC 1.5.1.21). Catalysed by delta1-piperideine-2-carboxylate reductase: AZF01_00795.
- Glycine <=> L-Serine. 5,10-Methylenetetrahydrofolate + Glycine + H2O <=> Tetrahydrofolate + L-Serine (R00945, EC 2.1.2.1). Catalysed by glycine hydroxymethyltransferase: glyA (AZF01_04780).
- Hydroxypyruvate <=> D-Glycerate. D-Glycerate + NAD+ <=> Hydroxypyruvate + NADH + H+ (R01388, EC 1.1.1.26, 1.1.1.81). Catalysed by glyoxylate reductase: AZF01_16960; glyoxylate/hydroxypyruvate reductase: AZF01_00085.
- D-Glycerate <=> 2-Phospho-D-glycerate. D-Glycerate + ATP <=> 2-Phospho-D-glycerate + ADP (R08572, EC 2.7.1.165). Catalysed by glycerate 2-kinase: AZF01_03535.
- 2-Phospho-D-glycerate <=> Phosphoenolpyruvate. 2-Phospho-D-glycerate <=> Phosphoenolpyruvate + H2O (R00658, EC 4.2.1.11). Catalysed by enolase 1/2/3: eno (AZF01_09710).
- Biphenyl <=> cis-2,3-Dihydro-2,3-dihydroxybiphenyl. Biphenyl + Oxygen + NADH + H+ <=> cis-2,3-Dihydro-2,3-dihydroxybiphenyl + NAD+ (R05263, EC 1.14.12.18). Catalysed by biphenyl 2,3-dioxygenase subunit alpha: AZF01_18230; biphenyl 2,3-dioxygenase subunit beta: AZF01_18225; biphenyl 2,3-dioxygenase ferredoxin component: AZF01_18220.
- Biphenyl <=> cis-2,3-Dihydro-2,3-dihydroxybiphenyl. Biphenyl + Oxygen + NADPH + H+ <=> cis-2,3-Dihydro-2,3-dihydroxybiphenyl + NADP+ (R05264, EC 1.14.12.18). Catalysed by biphenyl 2,3-dioxygenase subunit alpha: AZF01_18230; biphenyl 2,3-dioxygenase subunit beta: AZF01_18225; biphenyl 2,3-dioxygenase ferredoxin component: AZF01_18220.
- cis-2,3-Dihydro-2,3-dihydroxybiphenyl <=> Biphenyl-2,3-diol. cis-2,3-Dihydro-2,3-dihydroxybiphenyl + NAD+ <=> Biphenyl-2,3-diol + NADH + H+ (R05239, EC 1.3.1.56). Catalysed by cis-2,3-dihydrobiphenyl-2,3-diol dehydrogenase: AZF01_18215.
- 4-Chlorobiphenyl <=> cis-2,3-Dihydro-2,3-dihydroxy-4'-chlorobiphenyl. 4-Chlorobiphenyl + Oxygen + NADH + H+ <=> cis-2,3-Dihydro-2,3-dihydroxy-4'-chlorobiphenyl + NAD+ (R05261, EC 1.14.12.18). Catalysed by biphenyl 2,3-dioxygenase subunit alpha: AZF01_18230; biphenyl 2,3-dioxygenase subunit beta: AZF01_18225; biphenyl 2,3-dioxygenase ferredoxin component: AZF01_18220.
- 4-Chlorobiphenyl <=> cis-2,3-Dihydro-2,3-dihydroxy-4'-chlorobiphenyl. 4-Chlorobiphenyl + Oxygen + NADPH + H+ <=> cis-2,3-Dihydro-2,3-dihydroxy-4'-chlorobiphenyl + NADP+ (R05262, EC 1.14.12.18). Catalysed by biphenyl 2,3-dioxygenase subunit alpha: AZF01_18230; biphenyl 2,3-dioxygenase subunit beta: AZF01_18225; biphenyl 2,3-dioxygenase ferredoxin component: AZF01_18220.
- cis-2,3-Dihydro-2,3-dihydroxy-4'-chlorobiphenyl <=> 2,3-Dihydroxy-4'-chlorobiphenyl. cis-2,3-Dihydro-2,3-dihydroxy-4'-chlorobiphenyl + NAD+ <=> 2,3-Dihydroxy-4'-chlorobiphenyl + NADH + H+ (R05241, EC 1.3.1.56). Catalysed by cis-2,3-dihydrobiphenyl-2,3-diol dehydrogenase: AZF01_18215.
- Acetate <=> Acetyl-CoA. ATP + Acetate + CoA <=> AMP + Diphosphate + Acetyl-CoA (R00235, EC 6.2.1.1). Catalysed by acetyl-CoA synthetase: AZF01_20245.
- 10-Formyltetrahydrofolate <=> 5,10-Methenyltetrahydrofolate. 5,10-Methenyltetrahydrofolate + H2O <=> 10-Formyltetrahydrofolate + H+ (R01655, EC 3.5.4.9). Catalysed by methylenetetrahydrofolate dehydrogenase (NADP+) / methenyltetrahydrofolate cyclohydrolase: AZF01_02340, AZF01_20295.
- 5,10-Methenyltetrahydrofolate <=> 5,10-Methylenetetrahydrofolate. 5,10-Methylenetetrahydrofolate + NADP+ <=> 5,10-Methenyltetrahydrofolate + NADPH (R01220, EC 1.5.1.5). Catalysed by methylenetetrahydrofolate dehydrogenase (NADP+) / methenyltetrahydrofolate cyclohydrolase: AZF01_02340, AZF01_20295.
- 5,10-Methylenetetrahydrofolate <=> 5-Methyltetrahydrofolate. 5-Methyltetrahydrofolate + NAD+ <=> 5,10-Methylenetetrahydrofolate + NADH + H+ (R07168, EC 1.5.1.54). Catalysed by methylenetetrahydrofolate reductase (NADH): AZF01_10200, AZF01_20355.
- 5-Aminopentanal <=> 5-Aminopentanoate. 5-Aminopentanal + NAD+ + H2O <=> 5-Aminopentanoate + NADH + H+ (R12215, EC 1.2.1.19). Catalysed by aminobutyraldehyde dehydrogenase: AZF01_16465.
- 2-Hydroxychromene-2-carboxylate <=> trans-o-Hydroxybenzylidenepyruvate. trans-o-Hydroxybenzylidenepyruvate <=> 2-Hydroxychromene-2-carboxylate (R05137, EC 5.99.1.4). Catalysed by 2-hydroxychromene-2-carboxylate isomerase: AZF01_18320.
- trans-o-Hydroxybenzylidenepyruvate <=> Salicylaldehyde. Salicylaldehyde + Pyruvate <=> trans-o-Hydroxybenzylidenepyruvate + H2O (R05136, EC 4.1.2.45). Catalysed by trans-o-hydroxybenzylidenepyruvate hydratase-aldolase: AZF01_18315.
- (2R)-3-Sulfolactate <=> 3-Sulfopyruvate. (2R)-3-Sulfolactate + NAD+ <=> 3-Sulfopyruvate + NADH + H+ (R07136, EC 1.1.1.37). Catalysed by malate dehydrogenase: AZF01_04145.
- 2-Hydroxycyclohexane-1-carbonyl-CoA <=> 2-Oxocyclohexane-1-carbonyl-CoA. 2-Hydroxycyclohexane-1-carbonyl-CoA + NAD+ <=> 2-Oxocyclohexane-1-carbonyl-CoA + NADH + H+ (R05582, EC 1.1.1.-). Catalysed by 2-hydroxycyclohexanecarboxyl-CoA dehydrogenase: AZF01_16375.
- L-Ribulose 5-phosphate <=> D-Xylulose 5-phosphate (R05850, EC 5.1.3.4). Catalysed by L-ribulose-5-phosphate 4-epimerase: araD (AZF01_16550).
- 3-Oxopropanoate <=> Acetyl-CoA. 3-Oxopropanoate + CoA + NAD+ <=> Acetyl-CoA + CO2 + NADH + H+ (R00705, EC 1.2.1.18, 1.2.1.27). Catalysed by malonate-semialdehyde dehydrogenase (acetylating) / methylmalonate-semialdehyde dehydrogenase: AZF01_13430.
- 3-Oxopropanoate <=> Acetyl-CoA. 3-Oxopropanoate + CoA + NADP+ <=> Acetyl-CoA + CO2 + NADPH + H+ (R00706, EC 1.2.1.18). Catalysed by malonate-semialdehyde dehydrogenase (acetylating) / methylmalonate-semialdehyde dehydrogenase: AZF01_13430.
- Oxaloacetate <=> Phosphoenolpyruvate. ATP + Oxaloacetate <=> ADP + Phosphoenolpyruvate + CO2 (R00341, EC 4.1.1.49). Catalysed by phosphoenolpyruvate carboxykinase (ATP): AZF01_19605.
- Ectoine <=> N(alpha)-Acetyl-L-2,4-diaminobutyrate. Ectoine + H2O <=> N(alpha)-Acetyl-L-2,4-diaminobutyrate (R09800, EC 3.5.4.44). Catalysed by ectoine hydrolase: AZF01_00750.
- 3-(Methylthio)acryloyl-CoA <=> Methanethiol + Acetaldehyde. 3-(Methylthio)acryloyl-CoA + 2 H2O <=> Acetaldehyde + Methanethiol + CoA + CO2 (R10936, EC 4.2.1.155). Catalysed by (methylthio)acryloyl-CoA hydratase: AZF01_17850, AZF01_20095.
- Benzene <=> Phenol. Benzene + Oxygen + NADH + H+ <=> Phenol + NAD+ + H2O (R10042, EC 1.14.13.244). Catalysed by phenol/toluene 2-monooxygenase (NADH) P3/A3: AZF01_11210; phenol/toluene 2-monooxygenase (NADH) P1/A1: AZF01_11200; phenol/toluene 2-monooxygenase (NADH) P2/A2: AZF01_11205; phenol/toluene 2-monooxygenase (NADH) P4/A4: AZF01_11215; phenol/toluene 2-monooxygenase (NADH) P5/A5: AZF01_11220.
- Phenol <=> Catechol. Phenol + Oxygen + NADH + H+ <=> Catechol + NAD+ + H2O (R10043, EC 1.14.13.244). Catalysed by phenol/toluene 2-monooxygenase (NADH) P3/A3: AZF01_11210; phenol/toluene 2-monooxygenase (NADH) P1/A1: AZF01_11200; phenol/toluene 2-monooxygenase (NADH) P2/A2: AZF01_11205; phenol/toluene 2-monooxygenase (NADH) P4/A4: AZF01_11215; phenol/toluene 2-monooxygenase (NADH) P5/A5: AZF01_11220.
- Nitrate <=> Nitrite. Nitrate + Hydroquinone <=> Nitrite + Quinone + H2O (R09497, EC 1.7.5.1). Catalysed by nitrate reductase / nitrite oxidoreductase, alpha subunit: narZ; nitrate reductase / nitrite oxidoreductase, beta subunit: narH; nitrate reductase gamma subunit: AZF01_01665.
- Thiosulfate <=> Tetrathionate. 2 Thiosulfate + Decylubiquinone <=> Tetrathionate + Decylubiquinol (R07177, EC 1.8.5.2). Catalysed by thiosulfate dehydrogenase (quinone): AZF01_22430.
- 2-Methylcitrate <=> (Z)-But-2-ene-1,2,3-tricarboxylate. 2-Methylcitrate <=> (Z)-But-2-ene-1,2,3-tricarboxylate + H2O (R04424, EC 4.2.1.79). Catalysed by 2-methylcitrate dehydratase: AZF01_00595.
- Acetaldehyde <=> Acetate. Acetaldehyde + NAD+ + H2O <=> Acetate + NADH + H+ (R00710, EC 1.2.1.3). Catalysed by aldehyde dehydrogenase (NAD+): AZF01_03355, AZF01_07225, AZF01_14455.
- Acetaldehyde <=> Acetate. Acetaldehyde + NADP+ + H2O <=> Acetate + NADPH + H+ (R00711, EC 1.2.1.-). Catalysed by aldehyde dehydrogenase: AZF01_10270.
- Glycolate <=> Glyoxylate. Glycolate + NADP+ <=> Glyoxylate + NADPH + H+ (R00465, EC 1.1.1.79). Catalysed by glyoxylate/hydroxypyruvate reductase: AZF01_00085.
- Glycolate <=> Glyoxylate. Glycolate + Oxygen <=> Glyoxylate + Hydrogen peroxide (R00475, EC 1.1.3.15). Catalysed by glycolate dehydrogenase FAD-linked subunit: AZF01_13025; glycolate dehydrogenase FAD-binding subunit: AZF01_13030; glycolate dehydrogenase iron-sulfur subunit: AZF01_13040.
- Glycolate <=> Glyoxylate. Glycolate + Acceptor <=> Glyoxylate + Reduced acceptor (R00476, EC 1.1.99.14). Catalysed by glycolate dehydrogenase FAD-linked subunit: AZF01_13025; glycolate dehydrogenase FAD-binding subunit: AZF01_13030; glycolate dehydrogenase iron-sulfur subunit: AZF01_13040.
- Glycolate <=> Glyoxylate. Glycolate + NAD+ <=> Glyoxylate + NADH + H+ (R00717, EC 1.1.1.26). Catalysed by glyoxylate reductase: AZF01_16960.
- (S)-Malate <=> Glyoxylate. (S)-Malate + CoA <=> Acetyl-CoA + H2O + Glyoxylate (R00472, EC 2.3.3.9). Catalysed by malate synthase: AZF01_20960.
- Pyruvate <=> Phosphoenolpyruvate. ATP + Pyruvate <=> ADP + Phosphoenolpyruvate (R00200, EC 2.7.1.40). Catalysed by pyruvate kinase: AZF01_00330, AZF01_14780.
- Pyruvate <=> Acetyl-CoA. Pyruvate + CoA + NAD+ <=> Acetyl-CoA + CO2 + NADH + H+ (R00209, EC 1.2.1.104). Catalysed by pyruvate dehydrogenase E1 component subunit alpha: AZF01_10060; pyruvate dehydrogenase E1 component subunit beta: AZF01_10055; pyruvate dehydrogenase E1 component: AZF01_18295; dihydrolipoyl dehydrogenase: AZF01_04180, AZF01_10030; pyruvate dehydrogenase E2 component (dihydrolipoyllysine-residue acetyltransferase): AZF01_10045.
- Pyruvate <=> Acetyl-CoA. Acetyl-CoA + Formate <=> CoA + Pyruvate (R00212, EC 2.3.1.54). Catalysed by formate C-acetyltransferase: AZF01_11370.
- Pyruvate + Succinate semialdehyde <=> 2,4-Dihydroxyhept-2-enedioate. Succinate semialdehyde + Pyruvate <=> 2,4-Dihydroxyhept-2-enedioate (R01647, EC 4.1.2.52). Catalysed by 4-hydroxy-2-oxoheptanedioate aldolase: AZF01_17675.
- Succinate semialdehyde <=> Succinate. Succinate semialdehyde + NAD+ + H2O <=> Succinate + NADH + H+ (R00713, EC 1.2.1.16). Catalysed by succinate-semialdehyde dehydrogenase / glutarate-semialdehyde dehydrogenase: AZF01_01580, gabD, AZF01_17685.
- Succinate semialdehyde <=> Succinate. Succinate semialdehyde + NADP+ + H2O <=> Succinate + NADPH + H+ (R00714, EC 1.2.1.16, 1.2.1.79). Catalysed by succinate-semialdehyde dehydrogenase / glutarate-semialdehyde dehydrogenase: AZF01_01580, gabD, AZF01_17685.
- (S)-3-Hydroxybutanoyl-CoA <=> Acetoacetyl-CoA. (S)-3-Hydroxybutanoyl-CoA + NADP+ <=> Acetoacetyl-CoA + NADPH + H+ (R01976, EC 1.1.1.157). Catalysed by 3-hydroxybutyryl-CoA dehydrogenase: AZF01_14190, AZF01_17495.
- 4-Methylcatechol <=> 3-Methyl-cis,cis-hexadienedioate. 4-Methylcatechol + Oxygen <=> 3-Methyl-cis,cis-hexadienedioate (R05299, EC 1.13.11.1). Catalysed by catechol 1,2-dioxygenase: AZF01_21375.
- 3-Methyl-cis,cis-hexadienedioate <=> 3-Methylmuconolactone (R09229, EC 5.5.1.1). Catalysed by muconate cycloisomerase: AZF01_21365.
- L-Glutamate <=> L-Glutamine. 2 L-Glutamate + NADP+ <=> L-Glutamine + 2-Oxoglutarate + NADPH + H+ (R00114, EC 1.4.1.13). Catalysed by glutamate synthase (NADPH) large chain: AZF01_02975; glutamate synthase (NADPH) small chain: gltD.
- L-Glutamate <=> 2-Oxoglutarate. L-Glutamate + NAD+ + H2O <=> 2-Oxoglutarate + Ammonia + NADH + H+ (R00243, EC 1.4.1.2). Catalysed by glutamate dehydrogenase: AZF01_00835.
- 2-Oxoglutarate <=> Succinyl-CoA. 2-Oxoglutarate + CoA + NAD+ <=> Succinyl-CoA + CO2 + NADH + H+ (R08549, EC 1.2.1.105). Catalysed by 2-oxoglutarate dehydrogenase E1 component: sucA (AZF01_04160); dihydrolipoyl dehydrogenase: AZF01_04180, AZF01_10030; 2-oxoglutarate dehydrogenase E2 component (dihydrolipoamide succinyltransferase): AZF01_04165.
